Pathway: Biosynthesis of amino acids - Cellulomonas chengniuliangii
KEGG pathway cche01230
Organism: Cellulomonas chengniuliangii (Prokaryotes > Bacteria > Actinomycetota > Cellulomonas)
Projected from a reference pathway through KEGG orthologs, so not all of it need apply to this organism.
Class: Pathway map

[Valine/isoleucine biosynthesis, pyruvate => valine / 2-oxobutanoate => isoleucine (module M00019, complete in this genome)]
1. Pyruvate => (S)-2-Acetolactate. (S)-2-Acetolactate + CO2 <=> 2 Pyruvate (R00226, EC 2.2.1.6). Catalysed by acetolactate synthase I/II/III large subunit: NP064_05270; acetolactate synthase I/III small subunit: ilvN (NP064_05280).
2. (S)-2-Acetolactate <=> 3-Hydroxy-3-methyl-2-oxobutanoic acid (R05071, EC 1.1.1.86). Catalysed by ketol-acid reductoisomerase: ilvC (NP064_05285).
3. 3-Hydroxy-3-methyl-2-oxobutanoic acid => (R)-2,3-Dihydroxy-3-methylbutanoate. (R)-2,3-Dihydroxy-3-methylbutanoate + NADP+ <=> 3-Hydroxy-3-methyl-2-oxobutanoic acid + NADPH + H+ (R04440, EC 1.1.1.86). Catalysed by ketol-acid reductoisomerase: ilvC.
- Alternative to steps 2-3: (S)-2-Acetolactate => (R)-2,3-Dihydroxy-3-methylbutanoate. (R)-2,3-Dihydroxy-3-methylbutanoate + NADP+ <=> (S)-2-Acetolactate + NADPH + H+ (R04439, EC 1.1.1.86). Catalysed by ketol-acid reductoisomerase: ilvC.
4. (R)-2,3-Dihydroxy-3-methylbutanoate => 3-Methyl-2-oxobutanoic acid. (R)-2,3-Dihydroxy-3-methylbutanoate <=> 3-Methyl-2-oxobutanoic acid + H2O (R04441, EC 4.2.1.9). Catalysed by dihydroxy-acid dehydratase: ilvD (NP064_05265), ilvD (NP064_07625).
5. 3-Methyl-2-oxobutanoic acid <=> L-Valine. L-Valine + 2-Oxoglutarate <=> 3-Methyl-2-oxobutanoic acid + L-Glutamate (R01214, EC 2.6.1.42). Catalysed by branched-chain amino acid aminotransferase: NP064_05300, NP064_07660.
6. New starting compound: 2-Oxobutanoate => (S)-2-Aceto-2-hydroxybutanoate. Pyruvate + 2-Oxobutanoate <=> (S)-2-Aceto-2-hydroxybutanoate + CO2 (R08648, EC 2.2.1.6). Catalysed by acetolactate synthase I/II/III large subunit: NP064_05270; acetolactate synthase I/III small subunit: ilvN.
7. (S)-2-Aceto-2-hydroxybutanoate <=> (R)-3-Hydroxy-3-methyl-2-oxopentanoate (R05069, EC 1.1.1.86). Catalysed by ketol-acid reductoisomerase: ilvC.
8. (R)-3-Hydroxy-3-methyl-2-oxopentanoate => (R)-2,3-Dihydroxy-3-methylpentanoate. (R)-2,3-Dihydroxy-3-methylpentanoate + NADP+ <=> (R)-3-Hydroxy-3-methyl-2-oxopentanoate + NADPH + H+ (R05068, EC 1.1.1.86). Catalysed by ketol-acid reductoisomerase: ilvC.
9. (R)-2,3-Dihydroxy-3-methylpentanoate => (S)-3-Methyl-2-oxopentanoic acid. (R)-2,3-Dihydroxy-3-methylpentanoate <=> (S)-3-Methyl-2-oxopentanoic acid + H2O (R05070, EC 4.2.1.9). Catalysed by dihydroxy-acid dehydratase: ilvD.
10. (S)-3-Methyl-2-oxopentanoic acid <=> L-Isoleucine. L-Isoleucine + 2-Oxoglutarate <=> (S)-3-Methyl-2-oxopentanoic acid + L-Glutamate (R02199, EC 2.6.1.42). Catalysed by branched-chain amino acid aminotransferase: NP064_05300, NP064_07660.

[Lysine biosynthesis, succinyl-DAP pathway, aspartate => lysine (module M00016, complete in this genome)]
1. L-Aspartate => 4-Phospho-L-aspartate. ATP + L-Aspartate <=> ADP + 4-Phospho-L-aspartate (R00480, EC 2.7.2.4). Catalysed by aspartate kinase: NP064_14865.
2. 4-Phospho-L-aspartate => L-Aspartate 4-semialdehyde. L-Aspartate 4-semialdehyde + Orthophosphate + NADP+ <=> 4-Phospho-L-aspartate + NADPH + H+ (R02291, EC 1.2.1.11). Catalysed by aspartate-semialdehyde dehydrogenase: NP064_14860.
3. L-Aspartate 4-semialdehyde => (2S,4S)-4-Hydroxy-2,3,4,5-tetrahydrodipicolinate. L-Aspartate 4-semialdehyde + Pyruvate <=> (2S,4S)-4-Hydroxy-2,3,4,5-tetrahydrodipicolinate + H2O (R10147, EC 4.3.3.7). Catalysed by 4-hydroxy-tetrahydrodipicolinate synthase: NP064_09210, dapA (NP064_10095).
4. (2S,4S)-4-Hydroxy-2,3,4,5-tetrahydrodipicolinate => 2,3,4,5-Tetrahydrodipicolinate. 2,3,4,5-Tetrahydrodipicolinate + NAD+ + H2O <=> (2S,4S)-4-Hydroxy-2,3,4,5-tetrahydrodipicolinate + NADH + H+ (R04198, EC 1.17.1.8). Catalysed by 4-hydroxy-tetrahydrodipicolinate reductase: dapB (NP064_10140). Alternatively: 2,3,4,5-Tetrahydrodipicolinate + NADP+ + H2O <=> (2S,4S)-4-Hydroxy-2,3,4,5-tetrahydrodipicolinate + NADPH + H+ (R04199, EC 1.17.1.8). Catalysed by 4-hydroxy-tetrahydrodipicolinate reductase: dapB.
5. 2,3,4,5-Tetrahydrodipicolinate => N-Succinyl-2-L-amino-6-oxoheptanedioate. Succinyl-CoA + 2,3,4,5-Tetrahydrodipicolinate + H2O <=> CoA + N-Succinyl-2-L-amino-6-oxoheptanedioate (R04365, EC 2.3.1.117). Catalysed by 2,3,4,5-tetrahydropyridine-2,6-dicarboxylate N-succinyltransferase: dapD (NP064_04445).
6. N-Succinyl-2-L-amino-6-oxoheptanedioate => N-Succinyl-LL-2,6-diaminoheptanedioate. N-Succinyl-LL-2,6-diaminoheptanedioate + 2-Oxoglutarate <=> N-Succinyl-2-L-amino-6-oxoheptanedioate + L-Glutamate (R04475, EC 2.6.1.17). Catalysed by acetylornithine/N-succinyldiaminopimelate aminotransferase: NP064_09565.
7. N-Succinyl-LL-2,6-diaminoheptanedioate => LL-2,6-Diaminoheptanedioate. N-Succinyl-LL-2,6-diaminoheptanedioate + H2O <=> Succinate + LL-2,6-Diaminoheptanedioate (R02734, EC 3.5.1.18). Catalysed by succinyl-diaminopimelate desuccinylase: dapE (NP064_04450).
8. LL-2,6-Diaminoheptanedioate <=> meso-2,6-Diaminoheptanedioate (R02735, EC 5.1.1.7). Catalysed by diaminopimelate epimerase: dapF (NP064_09960).
9. meso-2,6-Diaminoheptanedioate => L-Lysine. meso-2,6-Diaminoheptanedioate <=> L-Lysine + CO2 (R00451, EC 4.1.1.20). Catalysed by diaminopimelate decarboxylase: lysA (NP064_04770).

[Histidine biosynthesis, PRPP => histidine (module M00026, complete in this genome)]
1. 5-Phospho-alpha-D-ribose 1-diphosphate => 1-(5-Phospho-D-ribosyl)-ATP. 1-(5-Phospho-D-ribosyl)-ATP + Diphosphate <=> ATP + 5-Phospho-alpha-D-ribose 1-diphosphate (R01071, EC 2.4.2.17). Catalysed by ATP phosphoribosyltransferase: hisG (NP064_08120).
2. 1-(5-Phospho-D-ribosyl)-ATP => Phosphoribosyl-AMP. 1-(5-Phospho-D-ribosyl)-ATP + H2O <=> Phosphoribosyl-AMP + Diphosphate (R04035, EC 3.6.1.31). Catalysed by phosphoribosyl-ATP pyrophosphohydrolase: NP064_08115.
3. Phosphoribosyl-AMP => 5-(5-Phospho-D-ribosylaminoformimino)-1-(5-phosphoribosyl)-imidazole-4-carboxamide. Phosphoribosyl-AMP + H2O <=> 5-(5-Phospho-D-ribosylaminoformimino)-1-(5-phosphoribosyl)-imidazole-4-carboxamide (R04037, EC 3.5.4.19). Catalysed by phosphoribosyl-AMP cyclohydrolase: hisI (NP064_06725).
4. 5-(5-Phospho-D-ribosylaminoformimino)-1-(5-phosphoribosyl)-imidazole-4-carboxamide <=> N-(5'-Phospho-D-1'-ribulosylformimino)-5-amino-1-(5''-phospho-D-ribosyl)-4-imidazolecarboxamide (R04640, EC 5.3.1.16). Catalysed by phosphoribosyl isomerase A: priA (NP064_09670).
5. N-(5'-Phospho-D-1'-ribulosylformimino)-5-amino-1-(5''-phospho-D-ribosyl)-4-imidazolecarboxamide => D-erythro-1-(Imidazol-4-yl)glycerol 3-phosphate. N-(5'-Phospho-D-1'-ribulosylformimino)-5-amino-1-(5''-phospho-D-ribosyl)-4-imidazolecarboxamide + L-Glutamine <=> D-erythro-1-(Imidazol-4-yl)glycerol 3-phosphate + 1-(5'-Phosphoribosyl)-5-amino-4-imidazolecarboxamide + L-Glutamate (R04558, EC 4.3.2.10). Catalysed by imidazole glycerol-phosphate synthase subunit HisF: hisF (NP064_06705); imidazole glycerol-phosphate synthase subunit HisH: hisH (NP064_09675).
6. D-erythro-1-(Imidazol-4-yl)glycerol 3-phosphate => 3-(Imidazol-4-yl)-2-oxopropyl phosphate. D-erythro-1-(Imidazol-4-yl)glycerol 3-phosphate <=> 3-(Imidazol-4-yl)-2-oxopropyl phosphate + H2O (R03457, EC 4.2.1.19). Catalysed by imidazoleglycerol-phosphate dehydratase: hisB (NP064_09685).
7. 3-(Imidazol-4-yl)-2-oxopropyl phosphate => L-Histidinol phosphate. L-Histidinol phosphate + 2-Oxoglutarate <=> 3-(Imidazol-4-yl)-2-oxopropyl phosphate + L-Glutamate (R03243, EC 2.6.1.9). Catalysed by histidinol-phosphate aminotransferase: NP064_09690, hisC (NP064_15740).
8. L-Histidinol phosphate => L-Histidinol. L-Histidinol phosphate + H2O <=> L-Histidinol + Orthophosphate (R03013, EC 3.1.3.15). Catalysed by histidinol-phosphatase: NP064_11705.
9. L-Histidinol => L-Histidinal. L-Histidinol + NAD+ <=> L-Histidinal + NADH + H+ (R03012, EC 1.1.1.23). Catalysed by histidinol dehydrogenase: hisD (NP064_09710).
10. L-Histidinal => L-Histidine. L-Histidinal + H2O + NAD+ <=> L-Histidine + NADH + H+ (R01163, EC 1.1.1.23). Catalysed by histidinol dehydrogenase: hisD.

[Glycolysis, core module involving three-carbon compounds (module M00002, complete in this genome)]
1. Glycerone phosphate <=> D-Glyceraldehyde 3-phosphate. D-Glyceraldehyde 3-phosphate <=> Glycerone phosphate (R01015, EC 5.3.1.1). Catalysed by triosephosphate isomerase (TIM): tpiA (NP064_07155).
2. D-Glyceraldehyde 3-phosphate <=> 3-Phospho-D-glyceroyl phosphate. D-Glyceraldehyde 3-phosphate + Orthophosphate + NAD+ <=> 3-Phospho-D-glyceroyl phosphate + NADH + H+ (R01061, EC 1.2.1.12). Catalysed by glyceraldehyde 3-phosphate dehydrogenase (phosphorylating): gap (NP064_07145).
3. 3-Phospho-D-glyceroyl phosphate <=> 3-Phospho-D-glycerate. ATP + 3-Phospho-D-glycerate <=> ADP + 3-Phospho-D-glyceroyl phosphate (R01512, EC 2.7.2.3). Catalysed by phosphoglycerate kinase: NP064_07150.
4. 3-Phospho-D-glycerate <=> 2-Phospho-D-glycerate. 2-Phospho-D-glycerate <=> 3-Phospho-D-glycerate (R01518, EC 5.4.2.11). Catalysed by 2,3-bisphosphoglycerate-dependent phosphoglycerate mutase: NP064_02795.
5. 2-Phospho-D-glycerate <=> Phosphoenolpyruvate. 2-Phospho-D-glycerate <=> Phosphoenolpyruvate + H2O (R00658, EC 4.2.1.11). Catalysed by enolase 1/2/3: eno (NP064_04080).
6. Phosphoenolpyruvate => Pyruvate. ATP + Pyruvate <=> ADP + Phosphoenolpyruvate (R00200, EC 2.7.1.40). Catalysed by pyruvate kinase: pyk (NP064_06790).

[Threonine biosynthesis, aspartate => homoserine => threonine (module M00018, complete in this genome)]
1. L-Aspartate => 4-Phospho-L-aspartate. Reaction R00480 (NP064_14865), as in step 1 of module M00016.
2. 4-Phospho-L-aspartate => L-Aspartate 4-semialdehyde. Reaction R02291 (NP064_14860), as in step 2 of module M00016.
3. L-Aspartate 4-semialdehyde => L-Homoserine. L-Homoserine + NAD+ <=> L-Aspartate 4-semialdehyde + NADH + H+ (R01773, EC 1.1.1.3). Catalysed by homoserine dehydrogenase: NP064_04775. Alternatively: L-Homoserine + NADP+ <=> L-Aspartate 4-semialdehyde + NADPH + H+ (R01775, EC 1.1.1.3). Catalysed by homoserine dehydrogenase: NP064_04775.
4. L-Homoserine => O-Phospho-L-homoserine. ATP + L-Homoserine <=> ADP + O-Phospho-L-homoserine (R01771, EC 2.7.1.39). Catalysed by homoserine kinase: thrB (NP064_04785).
5. O-Phospho-L-homoserine => L-Threonine. O-Phospho-L-homoserine + H2O <=> L-Threonine + Orthophosphate (R01466, EC 4.2.3.1). Catalysed by threonine synthase: thrC (NP064_04780).

[Ornithine biosynthesis, glutamate => ornithine (module M00028, complete in this genome)]
1. L-Glutamate => N-Acetyl-L-glutamate. Acetyl-CoA + L-Glutamate <=> CoA + N-Acetyl-L-glutamate (R00259, EC 2.3.1.1). Catalysed by amino-acid N-acetyltransferase: NP064_02310; glutamate N-acetyltransferase / amino-acid N-acetyltransferase: argJ (NP064_09575), argJ (NP064_14545); N-acetylglutamate synthase: NP064_05190.
2. N-Acetyl-L-glutamate => N-Acetyl-L-glutamate 5-phosphate. ATP + N-Acetyl-L-glutamate <=> ADP + N-Acetyl-L-glutamate 5-phosphate (R02649, EC 2.7.2.8). Catalysed by acetylglutamate kinase: argB (NP064_09570).
3. N-Acetyl-L-glutamate 5-phosphate => N-Acetyl-L-glutamate 5-semialdehyde. N-Acetyl-L-glutamate 5-semialdehyde + Orthophosphate + NADP+ <=> N-Acetyl-L-glutamate 5-phosphate + NADPH + H+ (R03443, EC 1.2.1.38). Catalysed by N-acetyl-gamma-glutamyl-phosphate reductase: argC (NP064_09580).
4. N-Acetyl-L-glutamate 5-semialdehyde => N-Acetylornithine. N-Acetylornithine + 2-Oxoglutarate <=> N-Acetyl-L-glutamate 5-semialdehyde + L-Glutamate (R02283, EC 2.6.1.11). Catalysed by acetylornithine/N-succinyldiaminopimelate aminotransferase: NP064_09565.
5. N-Acetylornithine => L-Ornithine. N-Acetylornithine + L-Glutamate <=> L-Ornithine + N-Acetyl-L-glutamate (R02282, EC 2.3.1.35). Catalysed by glutamate N-acetyltransferase / amino-acid N-acetyltransferase: argJ.

[Pentose phosphate pathway, non-oxidative phase, fructose-6P => ribose-5P (module M00007, complete in this genome)]
1. D-Fructose 6-phosphate + D-Glyceraldehyde 3-phosphate <=> D-Erythrose 4-phosphate + D-Xylulose 5-phosphate (R01067, EC 2.2.1.1). Catalysed by transketolase: tkt (NP064_07200), NP064_14840.
2. D-Erythrose 4-phosphate + D-Fructose 6-phosphate <=> Sedoheptulose 7-phosphate + D-Glyceraldehyde 3-phosphate. Sedoheptulose 7-phosphate + D-Glyceraldehyde 3-phosphate <=> D-Erythrose 4-phosphate + D-Fructose 6-phosphate (R08575, EC 2.2.1.2). Catalysed by transaldolase: tal (NP064_07195).
3. Sedoheptulose 7-phosphate + D-Glyceraldehyde 3-phosphate <=> D-Ribose 5-phosphate + D-Xylulose 5-phosphate (R01641, EC 2.2.1.1). Catalysed by transketolase: tkt, NP064_14840.
4. D-Xylulose 5-phosphate <=> D-Ribulose 5-phosphate. D-Ribulose 5-phosphate <=> D-Xylulose 5-phosphate (R01529, EC 5.1.3.1). Catalysed by ribulose-phosphate 3-epimerase: rpe (NP064_08090).
5. D-Ribulose 5-phosphate <=> D-Ribose 5-phosphate. D-Ribose 5-phosphate <=> D-Ribulose 5-phosphate (R01056, EC 5.3.1.6). Catalysed by ribose 5-phosphate isomerase B: NP064_10770.

[Serine biosynthesis, glycerate-3P => serine (module M00020, complete in this genome)]
1. 3-Phospho-D-glycerate <=> 3-Phosphonooxypyruvate. 3-Phospho-D-glycerate + NAD+ <=> 3-Phosphonooxypyruvate + NADH + H+ (R01513, EC 1.1.1.95). Catalysed by D-3-phosphoglycerate dehydrogenase / 2-oxoglutarate reductase: NP064_02230, serA (NP064_09895).
2. 3-Phosphonooxypyruvate <=> O-Phospho-L-serine. O-Phospho-L-serine + 2-Oxoglutarate <=> 3-Phosphonooxypyruvate + L-Glutamate (R04173, EC 2.6.1.52). Catalysed by phosphoserine aminotransferase: serC (NP064_03455).
3. O-Phospho-L-serine => L-Serine. O-Phospho-L-serine + H2O <=> L-Serine + Orthophosphate (R00582, EC 3.1.3.3). Catalysed by phosphoserine phosphatase: serB (NP064_09325).

[Citrate cycle, first carbon oxidation, oxaloacetate => 2-oxoglutarate (module M00010, complete in this genome)]
1. Oxaloacetate + Acetyl-CoA => Citrate. Citrate + CoA <=> Acetyl-CoA + H2O + Oxaloacetate (R00351, EC 2.3.3.1, 2.3.3.5). Catalysed by citrate synthase: NP064_04435; 2-methylcitrate synthase: NP064_06795.
2. Citrate => Isocitrate. Citrate <=> cis-Aconitate + H2O (R01325, EC 4.2.1.3). Catalysed by aconitate hydratase A / 2-methylisocitrate dehydratase: NP064_08690. Then: Isocitrate <=> cis-Aconitate + H2O (R01900, EC 4.2.1.3). Catalysed by aconitate hydratase A / 2-methylisocitrate dehydratase: NP064_08690. Alternatively: Citrate <=> Isocitrate (R01324, EC 4.2.1.3). Catalysed by aconitate hydratase A / 2-methylisocitrate dehydratase: NP064_08690.
3. Isocitrate => 2-Oxoglutarate. Isocitrate + NADP+ <=> Oxalosuccinate + NADPH + H+ (R01899, EC 1.1.1.42). Catalysed by isocitrate dehydrogenase: NP064_13175. Then: Oxalosuccinate <=> 2-Oxoglutarate + CO2 (R00268, EC 1.1.1.42). Catalysed by isocitrate dehydrogenase: NP064_13175. Alternatively: Isocitrate + NADP+ <=> 2-Oxoglutarate + CO2 + NADPH + H+ (R00267, EC 1.1.1.42). Catalysed by isocitrate dehydrogenase: NP064_13175.

[Proline biosynthesis, glutamate => proline (module M00015, complete in this genome)]
1. L-Glutamate => L-Glutamyl 5-phosphate. ATP + L-Glutamate <=> ADP + L-Glutamyl 5-phosphate (R00239, EC 2.7.2.11). Catalysed by glutamate 5-kinase: proB (NP064_05610).
2. L-Glutamyl 5-phosphate => L-Glutamate 5-semialdehyde. L-Glutamate 5-semialdehyde + Orthophosphate + NADP+ <=> L-Glutamyl 5-phosphate + NADPH + H+ (R03313, EC 1.2.1.41). Catalysed by glutamate-5-semialdehyde dehydrogenase: NP064_05625.
3. L-Glutamate 5-semialdehyde => (S)-1-Pyrroline-5-carboxylate. L-Glutamate 5-semialdehyde <=> (S)-1-Pyrroline-5-carboxylate + H2O (R03314). Non-enzymatic.
4. (S)-1-Pyrroline-5-carboxylate => L-Proline. L-Proline + NADP+ <=> (S)-1-Pyrroline-5-carboxylate + NADPH + H+ (R01251, EC 1.5.1.2). Catalysed by pyrroline-5-carboxylate reductase: proC (NP064_14325).

[Arginine biosynthesis, ornithine => arginine (module M00844, complete in this genome)]
1. Carbamoyl phosphate + L-Ornithine => L-Citrulline. Carbamoyl phosphate + L-Ornithine <=> Orthophosphate + L-Citrulline (R01398, EC 2.1.3.3). Catalysed by ornithine carbamoyltransferase: argF (NP064_09560).
2. L-Citrulline + L-Aspartate => N-(L-Arginino)succinate. ATP + L-Citrulline + L-Aspartate <=> AMP + Diphosphate + N-(L-Arginino)succinate (R01954, EC 6.3.4.5). Catalysed by argininosuccinate synthase: NP064_09550.
3. N-(L-Arginino)succinate => L-Arginine + Fumarate. N-(L-Arginino)succinate <=> Fumarate + L-Arginine (R01086, EC 4.3.2.1). Catalysed by argininosuccinate lyase: argH (NP064_09545).

[Cysteine biosynthesis, serine => cysteine (module M00021, complete in this genome)]
1. L-Serine => O-Acetyl-L-serine. L-Serine + Acetyl-CoA <=> O-Acetyl-L-serine + CoA (R00586, EC 2.3.1.30). Catalysed by serine O-acetyltransferase: cysE (NP064_10695).
2. O-Acetyl-L-serine + Hydrogen sulfide => L-Cysteine. O-Acetyl-L-serine + Hydrogen sulfide <=> L-Cysteine + Acetate (R00897, EC 2.5.1.47). Catalysed by cysteine synthase: cysK (NP064_10690).

[Methionine biosynthesis, aspartate => homoserine => methionine (module M00017, partly present)]
1. L-Aspartate => 4-Phospho-L-aspartate. Reaction R00480 (NP064_14865), as in step 1 of module M00016.
2. 4-Phospho-L-aspartate => L-Aspartate 4-semialdehyde. Reaction R02291 (NP064_14860), as in step 2 of module M00016.
3. L-Aspartate 4-semialdehyde => L-Homoserine. Reaction R01773 (NP064_04775), as in step 3 of module M00018. Alternatively: Reaction R01775 (NP064_04775), as in step 3 of module M00018.
4. L-Homoserine => O-Succinyl-L-homoserine. Succinyl-CoA + L-Homoserine <=> CoA + O-Succinyl-L-homoserine (R01777, EC 2.3.1.46). Catalysed by homoserine O-acetyltransferase/O-succinyltransferase: NP064_02630.
5. O-Succinyl-L-homoserine => L-Cystathionine. O-Succinyl-L-homoserine + L-Cysteine <=> L-Cystathionine + Succinate (R03260, EC 2.5.1.48). Catalysed by cystathionine gamma-synthase: NP064_04190, NP064_05475.
6. From the product of step 3: L-Homoserine => O-Phospho-L-homoserine. Reaction R01771 (thrB), as in step 4 of module M00018.
7. O-Phospho-L-homoserine => L-Cystathionine. Reaction R13363. No gene is listed for this step.
8. L-Cystathionine => L-Homocysteine. Reaction R01286. No gene is listed for this step.
9. L-Homocysteine => L-Methionine. 5-Methyltetrahydropteroyltri-L-glutamate + L-Homocysteine <=> Tetrahydropteroyltri-L-glutamate + L-Methionine (R04405, EC 2.1.1.14). Catalysed by 5-methyltetrahydropteroyltriglutamate--homocysteine methyltransferase: metE (NP064_00345), NP064_02470.

[Shikimate pathway, phosphoenolpyruvate + erythrose-4P => chorismate (module M00022, partly present)]
1. Phosphoenolpyruvate + D-Erythrose 4-phosphate => 2-Dehydro-3-deoxy-D-arabino-heptonate 7-phosphate. Phosphoenolpyruvate + D-Erythrose 4-phosphate + H2O <=> 2-Dehydro-3-deoxy-D-arabino-heptonate 7-phosphate + Orthophosphate (R01826, EC 2.5.1.54). Catalysed by 3-deoxy-7-phosphoheptulonate synthase: NP064_08855.
2. 2-Dehydro-3-deoxy-D-arabino-heptonate 7-phosphate => 3-Dehydroquinate. 2-Dehydro-3-deoxy-D-arabino-heptonate 7-phosphate <=> 3-Dehydroquinate + Orthophosphate (R03083, EC 4.2.3.4). Catalysed by 3-dehydroquinate synthase: aroB (NP064_07950).
3. 3-Dehydroquinate => 3-Dehydroshikimate. 3-Dehydroquinate <=> 3-Dehydroshikimate + H2O (R03084, EC 4.2.1.10). Catalysed by 3-dehydroquinate dehydratase I: aroD (NP064_08175).
4. 3-Dehydroshikimate => Shikimate. Reaction R02413. No gene is listed for this step.
5. Shikimate => Shikimate 3-phosphate. ATP + Shikimate <=> ADP + Shikimate 3-phosphate (R02412, EC 2.7.1.71). Catalysed by shikimate kinase: NP064_07945, NP064_08250.
6. Shikimate 3-phosphate => 5-O-(1-Carboxyvinyl)-3-phosphoshikimate. Phosphoenolpyruvate + Shikimate 3-phosphate <=> Orthophosphate + 5-O-(1-Carboxyvinyl)-3-phosphoshikimate (R03460, EC 2.5.1.19). Catalysed by 3-phosphoshikimate 1-carboxyvinyltransferase: aroA (NP064_11695).
7. 5-O-(1-Carboxyvinyl)-3-phosphoshikimate => Chorismate. 5-O-(1-Carboxyvinyl)-3-phosphoshikimate <=> Chorismate + Orthophosphate (R01714, EC 4.2.3.5). Catalysed by chorismate synthase: aroC (NP064_07940).

[Tryptophan biosynthesis, chorismate => tryptophan (module M00023, partly present)]
1. Chorismate => Anthranilate. Chorismate + Ammonia <=> Anthranilate + Pyruvate + H2O (R00985, EC 4.1.3.27). Catalysed by anthranilate synthase component I: NP064_06730. Alternatively: Chorismate + L-Glutamine <=> Anthranilate + Pyruvate + L-Glutamate (R00986, EC 4.1.3.27). Catalysed by anthranilate synthase component I: NP064_06730.
2. Anthranilate => N-(5-Phospho-D-ribosyl)anthranilate. N-(5-Phospho-D-ribosyl)anthranilate + Diphosphate <=> Anthranilate + 5-Phospho-alpha-D-ribose 1-diphosphate (R01073, EC 2.4.2.18). Catalysed by anthranilate phosphoribosyltransferase: trpD (NP064_08900).
3. N-(5-Phospho-D-ribosyl)anthranilate <=> 1-(2-Carboxyphenylamino)-1-deoxy-D-ribulose 5-phosphate (R03509, EC 5.3.1.24). Catalysed by phosphoribosyl isomerase A: priA.
4. 1-(2-Carboxyphenylamino)-1-deoxy-D-ribulose 5-phosphate => Indoleglycerol phosphate. 1-(2-Carboxyphenylamino)-1-deoxy-D-ribulose 5-phosphate <=> Indoleglycerol phosphate + CO2 + H2O (R03508, EC 4.1.1.48). Catalysed by indole-3-glycerol phosphate synthase: trpC (NP064_06760).
5. Indoleglycerol phosphate => L-Tryptophan. L-Serine + Indoleglycerol phosphate <=> L-Tryptophan + D-Glyceraldehyde 3-phosphate + H2O (R02722, EC 4.2.1.20). Catalysed by tryptophan synthase alpha chain: trpA (NP064_06770); tryptophan synthase beta chain: trpB (NP064_06765); tryptophan synthase beta chain: NP064_15940.

[Phenylalanine biosynthesis, chorismate => phenylpyruvate => phenylalanine (module M00024, partly present)]
1. Chorismate <=> Prephenate (R01715, EC 5.4.99.5). Catalysed by chorismate mutase: NP064_10640.
2. Prephenate => Phenylpyruvate. Prephenate <=> Phenylpyruvate + H2O + CO2 (R01373, EC 4.2.1.51). Catalysed by prephenate dehydratase: pheA (NP064_00735).
3. Phenylpyruvate => L-Phenylalanine. L-Phenylalanine + 2-Oxoglutarate <=> Phenylpyruvate + L-Glutamate (R00694, EC 2.6.1.1, 2.6.1.9). Catalysed by aspartate aminotransferase: NP064_13760; histidinol-phosphate aminotransferase: NP064_09690, hisC.

[Tyrosine biosynthesis, chorismate => HPP => tyrosine (module M00025, partly present)]
1. Chorismate => Prephenate. Reaction R01715 (NP064_10640), as in step 1 of module M00024.
2. Prephenate => 3-(4-Hydroxyphenyl)pyruvate. Prephenate + NAD+ <=> 3-(4-Hydroxyphenyl)pyruvate + CO2 + NADH + H+ (R01728, EC 1.3.1.12). Catalysed by prephenate dehydrogenase: NP064_07235.
3. 3-(4-Hydroxyphenyl)pyruvate => L-Tyrosine. L-Tyrosine + 2-Oxoglutarate <=> 3-(4-Hydroxyphenyl)pyruvate + L-Glutamate (R00734, EC 2.6.1.1, 2.6.1.9). Catalysed by aspartate aminotransferase: NP064_13760; histidinol-phosphate aminotransferase: NP064_09690, hisC.

[Isoleucine biosynthesis, pyruvate => 2-oxobutanoate (module M00535, partly present)]
1. Pyruvate => (R)-2-Methylmalate. Reaction R07399. No gene is listed for this step.
2. (R)-2-Methylmalate => 2-Methylmaleate. (R)-2-Methylmalate <=> 2-Methylmaleate + H2O (R03896, EC 4.2.1.35). Catalysed by 3-isopropylmalate/(R)-2-methylmalate dehydratase large subunit: leuC (NP064_05440); 3-isopropylmalate/(R)-2-methylmalate dehydratase small subunit: leuD (NP064_05445).
3. 2-Methylmaleate => D-erythro-3-Methylmalate. 2-Methylmaleate + H2O <=> D-erythro-3-Methylmalate (R03898, EC 4.2.1.35). Catalysed by 3-isopropylmalate/(R)-2-methylmalate dehydratase large subunit: leuC; 3-isopropylmalate/(R)-2-methylmalate dehydratase small subunit: leuD.
4. D-erythro-3-Methylmalate => 2-Oxobutanoate. 2-Oxobutanoate + CO2 + NADH + H+ <=> D-erythro-3-Methylmalate + NAD+ (R00994, EC 1.1.1.85). Catalysed by 3-isopropylmalate dehydrogenase: NP064_05295.

[Cysteine biosynthesis, methionine => cysteine (module M00609, partly present)]
1. L-Methionine => S-Adenosyl-L-methionine. Orthophosphate + Diphosphate + S-Adenosyl-L-methionine <=> ATP + L-Methionine + H2O (R00177, EC 2.5.1.6). Catalysed by S-adenosylmethionine synthetase: metK (NP064_08065).
2. S-Adenosyl-L-methionine => S-Adenosyl-L-homocysteine. Reaction R10404. No gene is listed for this step.
3. S-Adenosyl-L-homocysteine => S-Ribosyl-L-homocysteine. S-Adenosyl-L-homocysteine + H2O <=> S-Ribosyl-L-homocysteine + Adenine (R00194, EC 3.2.2.9). Catalysed by adenosylhomocysteine nucleosidase: mtnN (NP064_11130).
4. S-Ribosyl-L-homocysteine => L-Homocysteine. S-Ribosyl-L-homocysteine <=> (S)-4,5-Dihydroxypentane-2,3-dione + L-Homocysteine (R01291, EC 4.4.1.21). Catalysed by S-ribosylhomocysteine lyase: NP064_11125.
5. L-Homocysteine => L-Cystathionine. Reaction R10305. No gene is listed for this step.
6. L-Cystathionine => L-Cysteine. Reaction R01001. No gene is listed for this step.

[Formaldehyde assimilation, ribulose monophosphate pathway (module M00345, partly present)]
1. D-Ribulose 5-phosphate + Formaldehyde <=> D-arabino-Hex-3-ulose 6-phosphate. Reaction R05338. No gene is listed for this step.
2. D-arabino-Hex-3-ulose 6-phosphate <=> D-Fructose 6-phosphate. Reaction R05339. No gene is listed for this step.
3. D-Fructose 6-phosphate <=> D-Fructose 1,6-bisphosphate. ATP + D-Fructose 6-phosphate <=> ADP + D-Fructose 1,6-bisphosphate (R00756, EC 2.7.1.11). Catalysed by ATP-dependent phosphofructokinase / diphosphate-dependent phosphofructokinase: NP064_07050.
4. D-Fructose 1,6-bisphosphate <=> D-Glyceraldehyde 3-phosphate. D-Fructose 1,6-bisphosphate <=> Glycerone phosphate + D-Glyceraldehyde 3-phosphate (R01068, EC 4.1.2.13). Catalysed by fructose-bisphosphate aldolase, class II: fbaA (NP064_00995).

[Further reactions]
- L-Threonine => 2-Oxobutanoate. L-Threonine <=> 2-Oxobutanoate + Ammonia (R00996, EC 4.3.1.19). Catalysed by threonine dehydratase: ilvA (NP064_04200).
- L-Arginine => L-Ornithine + Urea. L-Arginine + H2O <=> L-Ornithine + Urea (R00551, EC 3.5.3.1). Catalysed by arginase: NP064_04600, NP064_16275.
- L-Arogenate => L-Phenylalanine. L-Arogenate <=> L-Phenylalanine + H2O + CO2 (R00691, EC 4.2.1.51). Catalysed by prephenate dehydratase: pheA.
- L-Serine + L-Homocysteine => L-Cystathionine. L-Serine + L-Homocysteine <=> L-Cystathionine + H2O (R01290, EC 4.2.1.22). Catalysed by cystathionine beta-synthase: NP064_04155.
- D-Ribose 5-phosphate => 5-Phospho-alpha-D-ribose 1-diphosphate. ATP + D-Ribose 5-phosphate <=> AMP + 5-Phospho-alpha-D-ribose 1-diphosphate (R01049, EC 2.7.6.1). Catalysed by ribose-phosphate pyrophosphokinase: NP064_03905.
- Pyruvate => Oxaloacetate. ATP + Pyruvate + HCO3- <=> ADP + Orthophosphate + Oxaloacetate (R00344, EC 6.4.1.1). Catalysed by pyruvate carboxylase: NP064_08320.
- 3-Methyl-2-oxobutanoic acid => alpha-Isopropylmalate. alpha-Isopropylmalate + CoA <=> Acetyl-CoA + 3-Methyl-2-oxobutanoic acid + H2O (R01213, EC 2.3.3.13). Catalysed by 2-isopropylmalate synthase: cimA (NP064_05305), leuA (NP064_06005).
- alpha-Isopropylmalate => (2R,3S)-3-Isopropylmalate. (2R,3S)-3-Isopropylmalate <=> alpha-Isopropylmalate (R10170, EC 4.2.1.33). Catalysed by 3-isopropylmalate/(R)-2-methylmalate dehydratase large subunit: leuC; 3-isopropylmalate/(R)-2-methylmalate dehydratase small subunit: leuD.
- (2R,3S)-3-Isopropylmalate => 4-Methyl-2-oxopentanoate. (2R,3S)-3-Isopropylmalate + NAD+ <=> 4-Methyl-2-oxopentanoate + CO2 + NADH + H+ (R10052, EC 1.1.1.85). Catalysed by 3-isopropylmalate dehydrogenase: NP064_05295.
- L-Aspartate <=> Oxaloacetate. L-Aspartate + 2-Oxoglutarate <=> Oxaloacetate + L-Glutamate (R00355, EC 2.6.1.1). Catalysed by aspartate aminotransferase: NP064_13760.
- L-Glutamate => L-Glutamine. ATP + L-Glutamate + Ammonia <=> ADP + Orthophosphate + L-Glutamine (R00253, EC 6.3.1.2). Catalysed by glutamine synthetase: glnA (NP064_06300), glnA (NP064_06475).
- L-Glutamine => L-Glutamate. 2 L-Glutamate + NADP+ <=> L-Glutamine + 2-Oxoglutarate + NADPH + H+ (R00114, EC 1.4.1.13). Catalysed by glutamate synthase (NADPH) large chain: gltB (NP064_06780); glutamate synthase (NADPH) small chain: NP064_06785.
- L-Threonine <=> Glycine. L-Threonine <=> Glycine + Acetaldehyde (R00751, EC 4.1.2.48). Catalysed by threonine aldolase: NP064_08400.
- Glycine <=> L-Serine. 5,10-Methylenetetrahydrofolate + Glycine + H2O <=> Tetrahydrofolate + L-Serine (R00945, EC 2.1.2.1). Catalysed by glycine hydroxymethyltransferase: NP064_13110.
- L-Serine => Pyruvate. L-Serine <=> Pyruvate + Ammonia (R00220, EC 4.3.1.19). Catalysed by threonine dehydratase: ilvA.
- (S)-1-Pyrroline-5-carboxylate => L-Proline. L-Proline + NAD+ <=> (S)-1-Pyrroline-5-carboxylate + NADH + H+ (R01248, EC 1.5.1.2). Catalysed by pyrroline-5-carboxylate reductase: proC.
- O-Phospho-L-serine => L-Cysteine. O-Phospho-L-serine + Hydrogen sulfide <=> L-Cysteine + Orthophosphate (R07274, EC 2.5.1.47). Catalysed by cysteine synthase: cysK.
- L-Histidinol => L-Histidine. L-Histidinol + 2 NAD+ + H2O <=> L-Histidine + 2 NADH + 2 H+ (R01158, EC 1.1.1.23). Catalysed by histidinol dehydrogenase: hisD.
- L-Leucine <=> 4-Methyl-2-oxopentanoate. L-Leucine + 2-Oxoglutarate <=> 4-Methyl-2-oxopentanoate + L-Glutamate (R01090, EC 2.6.1.42). Catalysed by branched-chain amino acid aminotransferase: NP064_05300, NP064_07660.

[Modules complete in this genome]
- Valine/isoleucine biosynthesis, pyruvate => valine / 2-oxobutanoate => isoleucine (M00019)
- Serine biosynthesis, glycerate-3P => serine (M00020)
- Cysteine biosynthesis, serine => cysteine (M00021)
- Histidine biosynthesis, PRPP => histidine (M00026)
- Ornithine biosynthesis, glutamate => ornithine (M00028)
- Citrate cycle, first carbon oxidation, oxaloacetate => 2-oxoglutarate (M00010)
- Glycolysis, core module involving three-carbon compounds (M00002)
- PRPP biosynthesis, ribose-5P => PRPP (M00005)
- Pentose phosphate pathway, non-oxidative phase, fructose-6P => ribose-5P (M00007)
- Proline biosynthesis, glutamate => proline (M00015)
- Lysine biosynthesis, succinyl-DAP pathway, aspartate => lysine (M00016)
- Threonine biosynthesis, aspartate => homoserine => threonine (M00018)
- Isoleucine biosynthesis, threonine => 2-oxobutanoate => isoleucine (M00570)
- Leucine biosynthesis, 2-oxoisovalerate => 2-oxoisocaproate (M00432)
- Arginine biosynthesis, ornithine => arginine (M00844)
